GCA_001025215.1 (dienerlab/2026_strain_course): L-leucine biosynthesis
Organism: an organism or community that the file does not name
11 reactions and 5 genes.

- NAD + D-erythro-3-Methylmalate => CO2 + NADH + 2-Oxobutyrate in the cytosol. (2R,3S)-3-methylmalate:NAD+ oxidoreductase (EC 1.1.1.85), encoded by AP012330_1_1456.
- 2-Oxoglutarate + L-Leucine <=> L-Glutamate + 4MOP in the cytosol. L-Leucine:2-oxoglutarate aminotransferase (EC 2.6.1.42), encoded by AP012330_1_836.
- 2-Oxoglutarate + L-Valine <=> L-Glutamate + 3-Methyl-2-oxobutanoate in the cytosol. L-Valine:2-oxoglutarate aminotransferase (EC 2.6.1.42), encoded by AP012330_1_836.
- 2-Oxoglutarate + L-Isoleucine <=> L-Glutamate + 3MOP in the cytosol. L-Isoleucine:2-oxoglutarate aminotransferase (EC 2.6.1.42), encoded by AP012330_1_836.
- H2O + Acetyl-CoA + 3-Methyl-2-oxobutanoate => H+ + CoA + 2-Isopropylmalate in the cytosol. acetyl-CoA:3-methyl-2-oxobutanoate C-acetyltransferase (thioester-hydrolysing, carboxymethyl-forming) (EC 2.3.3.13), encoded by AP012330_1_149.
- 2-Isopropylmalate <=> H2O + 2-Isopropylmaleate in the cytosol. 2-Isopropylmalate hydro-lyase (EC 4.2.1.33), encoded by AP012330_1_181 and AP012330_1_182.
- 3-Isopropylmalate <=> H2O + 2-Isopropylmaleate in the cytosol. 3-Isopropylmalate hydro-lyase (EC 4.2.1.33), encoded by AP012330_1_181 and AP012330_1_182.
- 2-Isopropylmalate <=> 3-Isopropylmalate in the cytosol. 3-isopropylmalate dehydratase (EC 4.2.1.33), encoded by AP012330_1_181 and AP012330_1_182.
- NAD + 3-Isopropylmalate <=> H+ + NADH + 2-isopropyl-3-oxosuccinate in the cytosol. 3-Isopropylmalate:NAD+ oxidoreductase (EC 1.1.1.85), encoded by AP012330_1_1456.
- H+ + 2-isopropyl-3-oxosuccinate => CO2 + 4MOP in the cytosol. 2-Oxo-4-methyl-3-carboxypentanoate decarboxylation (EC 1.1.1.85), no gene assigned.
- NAD + 3-Isopropylmalate => CO2 + NADH + 4MOP in the cytosol. 3-isopropylmalate dehydrogenase (EC 1.1.1.85), encoded by AP012330_1_1456.

Genes: AP012330_1_1456, AP012330_1_836, AP012330_1_149, AP012330_1_181, AP012330_1_182